SRR9275439.asm1 (Gibbons-Lab/2021_microbiome_course_data): Cholesterol degradation
Organism: an organism or community that the file does not name
29 reactions and 2 genes.
The model file names no subsystems; reactions are grouped by the subsystem or pathway that their identifiers have in BiGG, VMH, KEGG or MetaCyc, so a group may be only a fragment of its pathway.

1. MNXR19104
   Chsterol c + NAD+ -> Cholest-4-en-3-one + H+ + NADH  (cytosol)
   Genes: k141_11_4

2. MNXR19061
   Cholest-4-en-3-one + NADH + O2 -> H+ + H2O + 26-Hydroxycholest-4-en-3-one + NAD+  (cytosol)

3. CYP2
   26-Hydroxycholest-4-en-3-one + NAD+ -> H+ + NADH + 26-Oxocholest-4-en-3-one  (cytosol)

4. CYP3
   H+ + NADH + O2 + 26-Oxocholest-4-en-3-one -> 26-Carboxycholest-4-en-3-one + H2O + NAD+  (cytosol)

5. MNXR86378
   ATP + 26-Carboxycholest-4-en-3-one + CoA + 3 H+ -> ADP + CoA-cholest-4-en-3-one C8 side chain + Phosphate  (cytosol)

6. MNXR87732
   CoA-cholest-4-en-3-one C8 side chain + FAD -> CoA-24-ene-cholest-4-en-3-one C8 side chain + FADH2  (cytosol)

7. ECHA191
   CoA-24-ene-cholest-4-en-3-one C8 side chain + H2O <-> CoA-24-hydroxy-cholest-4-en-3-one C8 side chain  (cytosol)

8. FADB2
   CoA-24-hydroxy-cholest-4-en-3-one C8 side chain + NAD+ -> H+ + NADH + CoA-24-one-cholest-4-en-3-one C8 side chain  (cytosol)

9. MNXR76950
   CoA + CoA-24-one-cholest-4-en-3-one C8 side chain -> CoA-cholest-4-en-3-one C5 side chain + Propanoyl-CoA  (cytosol)

10. MNXR87732
   CoA-cholest-4-en-3-one C5 side chain + FAD -> CoA-22-ene-cholest-4-en-3-one C5 side chain + FADH2  (cytosol)

11. ECHA192
   CoA-22-ene-cholest-4-en-3-one C5 side chain + H2O <-> CoA-22-hydroxy-cholest-4-en-3-one C5 side chain  (cytosol)

12. FADB3
   CoA-22-hydroxy-cholest-4-en-3-one C5 side chain + NAD+ -> H+ + NADH + CoA-22-one-cholest-4-en-3-one C5 side chain  (cytosol)

13. MNXR22325
   CoA + CoA-22-one-cholest-4-en-3-one C5 side chain -> Acetyl-CoA + CoA-cholest-4-en-3-one C3 side chain  (cytosol)

14. MNXR87738
   CoA-cholest-4-en-3-one C3 side chain + FAD + H+ -> CoA-20-ene-cholest-4-en-3-one C5 side chain + FADH2  (cytosol)

15. ECHA193
   CoA-20-ene-cholest-4-en-3-one C5 side chain + H2O <-> CoA-20-hydroxy-cholest-4-en-3-one C5 side chain  (cytosol)

16. MNXR76960
   CoA-20-hydroxy-cholest-4-en-3-one C5 side chain -> Androst-4-ene-3,17-dione + 4 H+ + Propanoyl-CoA  (cytosol)

17. MNXR85993
   Androst-4-ene-3,17-dione + NAD+ -> Androsta-1,4-diene-3,17-dione + H+ + NADH  (cytosol)

18. R09860
   Androsta-1,4-diene-3,17-dione + H+ + NADH + O2 -> 9alpha-Hydroxyandrosta-1,4-diene-3,17-dione + H2O + NAD+  (cytosol)

19. MNXR19078
   9alpha-Hydroxyandrosta-1,4-diene-3,17-dione -> Secophenol  (cytosol)

20. MNXR75761
   Secophenol + Reduced FMN + O2 -> 3,4-Dihydroxy-9,10-secoandrosta-1,3,5(10)-triene-9,17-dione + FMN C17H19N4O9P + H2O  (cytosol)

21. R04597
   3,4-Dihydroxy-9,10-secoandrosta-1,3,5(10)-triene-9,17-dione + O2 -> 9,10-disecoandrosta-1(10),2-dien-4-oate  (cytosol)

22. MNXR76953
   9,10-disecoandrosta-1(10),2-dien-4-oate + H2O -> (2Z,4Z)-2-Hydroxyhexa-2,4-dienoic acid + 3-[(3aS,4S,7aS)-7a-Methyl-1,5-dioxo-octahydro-1H-inden-4-yl]propanoic acid  (cytosol)

23. R09960
   H2O + (2Z,4Z)-2-Hydroxyhexa-2,4-dienoic acid -> 4-Hydroxy-2-oxohexanoic acid + H+  (cytosol)

24. MNXR22341
   ATP + CoA + 3 H+ + 3-[(3aS,4S,7aS)-7a-Methyl-1,5-dioxo-octahydro-1H-inden-4-yl]propanoic acid -> AMP + 3-[(3aS,4S,7aS)-7a-Methyl-1,5-dioxo-octahydro-1H-inden-4-yl]propanoyl-CoA; + Diphosphate  (cytosol)
   Genes: k141_112_18

25. HIPB
   H+ + 3-[(3aS,4S,7aS)-7a-Methyl-1,5-dioxo-octahydro-1H-inden-4-yl]propanoyl-CoA; + NADH -> 5-hydroxy-3-[(3aS,4S,5R,7aS)-7a-methyl-1,5-dioxo-octahydro-1H-inden-4-yl]propanoyl-CoA + NAD+  (cytosol)

26. MNXR87739
   5-hydroxy-3-[(3aS,4S,5R,7aS)-7a-methyl-1,5-dioxo-octahydro-1H-inden-4-yl]propanoyl-CoA + FAD -> FADH2 + (2E)-3-[(3aS,4S,5R,7aS)-5-hydroxy-7a-methyl-1-oxo-octahydro-1H-inden-4-yl]prop-2-enoyl-CoA  (cytosol)

27. MNXR84970
   H2O + (2E)-3-[(3aS,4S,5R,7aS)-5-hydroxy-7a-methyl-1-oxo-octahydro-1H-inden-4-yl]prop-2-enoyl-CoA -> 3-[(3aS,4S,5R,7aS)-5-hydroxy-7a-methyl-1-oxo-octahydro-1H-inden-4-yl]-3-hydroxypropanoyl-CoA  (cytosol)

28. MNXR22345
   3-[(3aS,4S,5R,7aS)-5-hydroxy-7a-methyl-1-oxo-octahydro-1H-inden-4-yl]-3-hydroxypropanoyl-CoA + NAD+ -> H+ + 3-[(3aS,4S,5R,7aS)-5-hydroxy-7a-methyl-1-oxo-octahydro-1H-inden-4-yl]-3-oxopropanoyl-CoA + NADH  (cytosol)

29. HIAA
   H2O + 3-[(3aS,4S,5R,7aS)-5-hydroxy-7a-methyl-1-oxo-octahydro-1H-inden-4-yl]-3-oxopropanoyl-CoA -> Acetyl-CoA + 3-[(3aS,4S,5R,7aS)-5-hydroxy-7a-methyl-1-oxo-octahydro-1H-indene-4-carboxylate  (cytosol)

Genes: k141_11_4, k141_112_18